AGORA2 Stenotrophomonas maltophilia K279a: Thiamine metabolism
Organism: Stenotrophomonas maltophilia K279a
11 reactions and 13 genes.

- 5-amino-1-(5-phospho-D-ribosyl)imidazole + Water => 4-Amino-5-hydroxymethyl-2-methylpyrimidine + glycolaldehyde + 0.5 O2 + hydrogenphosphate in the cytosol. 4-amino-5-hydroxymethyl-2-methylpyrimidine synthetase, encoded by SMLT_RS18630. MetaNetX MNXR80464.
- 4-Amino-5-hydroxymethyl-2-methylpyrimidine + ATP => 4-Amino-2-methyl-5-phosphomethylpyrimidine + ADP + proton in the cytosol. hydroxymethylpyrimidine kinase (ATP) (EC 2.7.1.49), encoded by SMLT_RS08520. MetaNetX MNXR2985.
- 4-Amino-2-methyl-5-phosphomethylpyrimidine + ATP => 2-Methyl-4-amino-5-hydroxymethylpyrimidine diphosphate + ADP in the cytosol. phosphomethylpyrimidine kinase (EC 2.7.4.7), encoded by 522373.3.1688_18.peg. MetaNetX MNXR69768.
- 2-Methyl-4-amino-5-hydroxymethylpyrimidine diphosphate + 4-Methyl-5-(2-phosphoethyl)-thiazole + proton => Diphosphate + Thiamin monophosphate in the cytosol. thiamine-phosphate diphosphorylase (EC 2.5.1.3), encoded by SMLT_RS18450. MetaNetX MNXR55960.
- Water + Thiamin monophosphate => hydrogenphosphate + Thiamin in the cytosol. Thiamin Phosphatase (EC 3.1.3.1, 3.1.3.100, 3.1.3.2), encoded by WP_012481087.1. KEGG R02135; MetaNetX MNXR104823.
- ATP + Thiamin monophosphate => ADP + Thiamine diphosphate in the cytosol. thiamine-phosphate kinase (EC 2.7.4.16), encoded by SMLT_RS03480.
- 2-Methyl-4-amino-5-hydroxymethylpyrimidine diphosphate + 4-Methyl-5-[2-(phosphonooxy)ethyl]-1,3-thiazole-2-carboxylate + 2 proton <=> Carbon dioxide + Diphosphate + Thiamin monophosphate in the cytosol. Thiamine-phosphate diphosphorylase, encoded by 522373.3.3647_5.peg.
- 5-amino-1-(5-phospho-D-ribosyl)imidazole + Water + Nicotinamide adenine dinucleotide => 4-Amino-2-methyl-5-phosphomethylpyrimidine + 2 Formate + 3 proton + Nicotinamide adenine dinucleotide - reduced in the cytosol. 4-amino-2-methyl-5-phosphomethylpyrimidine synthetase, no gene assigned. MetaNetX MNXR68362.
- 5-amino-1-(5-phospho-D-ribosyl)imidazole + S-Adenosyl-L-methionine => 4-Amino-2-methyl-5-phosphomethylpyrimidine + carbon monoxide + 5-Deoxyadenosine + Formate + 2 proton + L-methionine in the cytosol. 4-amino-2-methyl-5-phosphomethylpyrimidine synthetase, encoded by 522373.3.3684_16.peg.
- 1-deoxy-D-xylulose 5-phosphate + Iminoglycine + Thiocarboxy-[ThiS protein] <=> 2-[(2R,5Z)-2-Carboxy-4-methylthiazol-5(2H)-ylidene]ethyl phosphate + 2 Water + proton + [ThiS protein] in the cytosol. Thiazole synthase, encoded by 522373.3.3553.peg.
- ATP + L-cysteine + 1-deoxy-D-xylulose 5-phosphate + L-tyrosine => 4-Hydroxy-benzyl alcohol + 4-Methyl-5-(2-phosphoethyl)-thiazole + L-alanine + AMP + Carbon dioxide + Water + proton + Diphosphate in the cytosol. thiazole phosphate synthesis, encoded by unknown gene and (SMLT_RS20955 or K7574_RS05305) and SMLT_RS17980 and SMLT_RS17985 and unknown genes. MetaNetX MNXR69971.

Genes: SMLT_RS18630, 522373.3.3684_16.peg, 522373.3.3553.peg, SMLT_RS08520, 522373.3.1688_18.peg, WP_012481087.1, SMLT_RS20955, K7574_RS05305, SMLT_RS17980, SMLT_RS17985, SMLT_RS03480, SMLT_RS18450, 522373.3.3647_5.peg